A KEGG organism pathway
Organism: Acinetobacter sp. LoGeW2-3 (Prokaryotes > Bacteria > other Gammaproteobacteria > Acinetobacter)
The steps and any description are KEGG's general ones. This genome's genes are matched to them by orthology.
Only part of this genome's gene assignments is listed here.

## Reaction sequence 1 (genes listed for only part of it)
1) Palmitoyl-CoA => trans-Hexadec-2-enoyl-CoA. Reaction R01279.
2) trans-Hexadec-2-enoyl-CoA <=> (S)-3-Hydroxyhexadecanoyl-CoA. (S)-3-Hydroxyhexadecanoyl-CoA <=> trans-Hexadec-2-enoyl-CoA + H2O (R04738, EC 4.2.1.17). Catalysed by enoyl-CoA hydratase: BS636_15750; 3-hydroxyacyl-CoA dehydrogenase / enoyl-CoA hydratase / 3-hydroxybutyryl-CoA epimerase: BS636_08215; 3-hydroxyacyl-CoA dehydrogenase / enoyl-CoA hydratase / 3-hydroxybutyryl-CoA epimerase / enoyl-CoA isomerase: BS636_04225.
3) (S)-3-Hydroxyhexadecanoyl-CoA <=> 3-Oxopalmitoyl-CoA. (S)-3-Hydroxyhexadecanoyl-CoA + NAD+ <=> 3-Oxopalmitoyl-CoA + NADH + H+ (R04737, EC 1.1.1.35). Catalysed by 3-hydroxyacyl-CoA dehydrogenase / enoyl-CoA hydratase / 3-hydroxybutyryl-CoA epimerase: BS636_08215; 3-hydroxyacyl-CoA dehydrogenase / enoyl-CoA hydratase / 3-hydroxybutyryl-CoA epimerase / enoyl-CoA isomerase: BS636_04225.
4) 3-Oxopalmitoyl-CoA <=> Tetradecanoyl-CoA + Acetyl-CoA. Tetradecanoyl-CoA + Acetyl-CoA <=> CoA + 3-Oxopalmitoyl-CoA (R03991, EC 2.3.1.16). Catalysed by acetyl-CoA acyltransferase: BS636_04230.
5) Tetradecanoyl-CoA => trans-Tetradec-2-enoyl-CoA. Reaction R03990.
6) trans-Tetradec-2-enoyl-CoA <=> (S)-3-Hydroxytetradecanoyl-CoA. (S)-3-Hydroxytetradecanoyl-CoA <=> trans-Tetradec-2-enoyl-CoA + H2O (R04740, EC 4.2.1.17). Catalysed by enoyl-CoA hydratase: BS636_15750; 3-hydroxyacyl-CoA dehydrogenase / enoyl-CoA hydratase / 3-hydroxybutyryl-CoA epimerase: BS636_08215; 3-hydroxyacyl-CoA dehydrogenase / enoyl-CoA hydratase / 3-hydroxybutyryl-CoA epimerase / enoyl-CoA isomerase: BS636_04225.
7) (S)-3-Hydroxytetradecanoyl-CoA <=> 3-Oxotetradecanoyl-CoA. (S)-3-Hydroxytetradecanoyl-CoA + NAD+ <=> 3-Oxotetradecanoyl-CoA + NADH (R04739, EC 1.1.1.35). Catalysed by 3-hydroxyacyl-CoA dehydrogenase / enoyl-CoA hydratase / 3-hydroxybutyryl-CoA epimerase: BS636_08215; 3-hydroxyacyl-CoA dehydrogenase / enoyl-CoA hydratase / 3-hydroxybutyryl-CoA epimerase / enoyl-CoA isomerase: BS636_04225.
8) 3-Oxotetradecanoyl-CoA <=> Lauroyl-CoA + Acetyl-CoA. Lauroyl-CoA + Acetyl-CoA <=> CoA + 3-Oxotetradecanoyl-CoA (R03858, EC 2.3.1.16). Catalysed by acetyl-CoA acyltransferase: BS636_04230.
9) Lauroyl-CoA => 2-trans-Dodecenoyl-CoA. Reaction R03857.
10) 2-trans-Dodecenoyl-CoA <=> (S)-3-Hydroxydodecanoyl-CoA. (S)-3-Hydroxydodecanoyl-CoA <=> 2-trans-Dodecenoyl-CoA + H2O (R04170, EC 4.2.1.17). Catalysed by enoyl-CoA hydratase: BS636_15750; 3-hydroxyacyl-CoA dehydrogenase / enoyl-CoA hydratase / 3-hydroxybutyryl-CoA epimerase: BS636_08215; 3-hydroxyacyl-CoA dehydrogenase / enoyl-CoA hydratase / 3-hydroxybutyryl-CoA epimerase / enoyl-CoA isomerase: BS636_04225.
11) (S)-3-Hydroxydodecanoyl-CoA <=> 3-Oxododecanoyl-CoA. (S)-3-Hydroxydodecanoyl-CoA + NAD+ <=> 3-Oxododecanoyl-CoA + NADH + H+ (R04741, EC 1.1.1.35). Catalysed by 3-hydroxyacyl-CoA dehydrogenase / enoyl-CoA hydratase / 3-hydroxybutyryl-CoA epimerase: BS636_08215; 3-hydroxyacyl-CoA dehydrogenase / enoyl-CoA hydratase / 3-hydroxybutyryl-CoA epimerase / enoyl-CoA isomerase: BS636_04225.
12) 3-Oxododecanoyl-CoA <=> Decanoyl-CoA + Acetyl-CoA. Decanoyl-CoA + Acetyl-CoA <=> CoA + 3-Oxododecanoyl-CoA (R04742, EC 2.3.1.16). Catalysed by acetyl-CoA acyltransferase: BS636_04230.
13) Decanoyl-CoA => trans-Dec-2-enoyl-CoA. Reaction R04754.
14) trans-Dec-2-enoyl-CoA <=> (S)-Hydroxydecanoyl-CoA. (S)-Hydroxydecanoyl-CoA <=> trans-Dec-2-enoyl-CoA + H2O (R04744, EC 4.2.1.17). Catalysed by enoyl-CoA hydratase: BS636_15750; 3-hydroxyacyl-CoA dehydrogenase / enoyl-CoA hydratase / 3-hydroxybutyryl-CoA epimerase: BS636_08215; 3-hydroxyacyl-CoA dehydrogenase / enoyl-CoA hydratase / 3-hydroxybutyryl-CoA epimerase / enoyl-CoA isomerase: BS636_04225.
15) (S)-Hydroxydecanoyl-CoA <=> 3-Oxodecanoyl-CoA. Reaction R04743.
16) 3-Oxodecanoyl-CoA <=> Octanoyl-CoA + Acetyl-CoA. Octanoyl-CoA + Acetyl-CoA <=> CoA + 3-Oxodecanoyl-CoA (R03778, EC 2.3.1.16). Catalysed by acetyl-CoA acyltransferase: BS636_04230.
17) Octanoyl-CoA => trans-Oct-2-enoyl-CoA. Reaction R03777.
18) trans-Oct-2-enoyl-CoA <=> (S)-3-Hydroxyoctanoyl-CoA. (S)-3-Hydroxyoctanoyl-CoA <=> trans-Oct-2-enoyl-CoA + H2O (R04746, EC 4.2.1.17). Catalysed by enoyl-CoA hydratase: BS636_15750; 3-hydroxyacyl-CoA dehydrogenase / enoyl-CoA hydratase / 3-hydroxybutyryl-CoA epimerase: BS636_08215; 3-hydroxyacyl-CoA dehydrogenase / enoyl-CoA hydratase / 3-hydroxybutyryl-CoA epimerase / enoyl-CoA isomerase: BS636_04225.
19) (S)-3-Hydroxyoctanoyl-CoA <=> 3-Oxooctanoyl-CoA. (S)-3-Hydroxyoctanoyl-CoA + NAD+ <=> 3-Oxooctanoyl-CoA + NADH + H+ (R04745, EC 1.1.1.35). Catalysed by 3-hydroxyacyl-CoA dehydrogenase / enoyl-CoA hydratase / 3-hydroxybutyryl-CoA epimerase: BS636_08215; 3-hydroxyacyl-CoA dehydrogenase / enoyl-CoA hydratase / 3-hydroxybutyryl-CoA epimerase / enoyl-CoA isomerase: BS636_04225.
20) 3-Oxooctanoyl-CoA <=> Hexanoyl-CoA + Acetyl-CoA. Hexanoyl-CoA + Acetyl-CoA <=> CoA + 3-Oxooctanoyl-CoA (R04747, EC 2.3.1.16). Catalysed by acetyl-CoA acyltransferase: BS636_04230.
21) Hexanoyl-CoA => trans-Hex-2-enoyl-CoA. Reaction R04751.
22) trans-Hex-2-enoyl-CoA <=> (S)-Hydroxyhexanoyl-CoA. (S)-Hydroxyhexanoyl-CoA <=> trans-Hex-2-enoyl-CoA + H2O (R04749, EC 4.2.1.17). Catalysed by enoyl-CoA hydratase: BS636_15750; 3-hydroxyacyl-CoA dehydrogenase / enoyl-CoA hydratase / 3-hydroxybutyryl-CoA epimerase: BS636_08215; 3-hydroxyacyl-CoA dehydrogenase / enoyl-CoA hydratase / 3-hydroxybutyryl-CoA epimerase / enoyl-CoA isomerase: BS636_04225.
23) (S)-Hydroxyhexanoyl-CoA <=> 3-Oxohexanoyl-CoA. (S)-Hydroxyhexanoyl-CoA + NAD+ <=> 3-Oxohexanoyl-CoA + NADH + H+ (R04748, EC 1.1.1.35). Catalysed by 3-hydroxyacyl-CoA dehydrogenase / enoyl-CoA hydratase / 3-hydroxybutyryl-CoA epimerase: BS636_08215; 3-hydroxyacyl-CoA dehydrogenase / enoyl-CoA hydratase / 3-hydroxybutyryl-CoA epimerase / enoyl-CoA isomerase: BS636_04225.
24) 3-Oxohexanoyl-CoA <=> Butanoyl-CoA + Acetyl-CoA. Acetyl-CoA + Butanoyl-CoA <=> CoA + 3-Oxohexanoyl-CoA (R01177, EC 2.3.1.16). Catalysed by acetyl-CoA acyltransferase: BS636_04230.
25) Butanoyl-CoA <=> Crotonoyl-CoA. Reaction R01175.
26) Crotonoyl-CoA <=> (S)-3-Hydroxybutanoyl-CoA. (S)-3-Hydroxybutanoyl-CoA <=> Crotonoyl-CoA + H2O (R03026, EC 4.2.1.17). Catalysed by enoyl-CoA hydratase: BS636_15750; 3-hydroxyacyl-CoA dehydrogenase / enoyl-CoA hydratase / 3-hydroxybutyryl-CoA epimerase: BS636_08215; 3-hydroxyacyl-CoA dehydrogenase / enoyl-CoA hydratase / 3-hydroxybutyryl-CoA epimerase / enoyl-CoA isomerase: BS636_04225.
27) (S)-3-Hydroxybutanoyl-CoA <=> Acetoacetyl-CoA. (S)-3-Hydroxybutanoyl-CoA + NAD+ <=> Acetoacetyl-CoA + NADH + H+ (R01975, EC 1.1.1.35). Catalysed by 3-hydroxyacyl-CoA dehydrogenase / enoyl-CoA hydratase / 3-hydroxybutyryl-CoA epimerase: BS636_08215; 3-hydroxyacyl-CoA dehydrogenase / enoyl-CoA hydratase / 3-hydroxybutyryl-CoA epimerase / enoyl-CoA isomerase: BS636_04225.
28) Acetoacetyl-CoA <=> Acetyl-CoA. 2 Acetyl-CoA <=> CoA + Acetoacetyl-CoA (R00238, EC 2.3.1.16). Catalysed by acetyl-CoA acyltransferase: BS636_04230.

## Further reactions
- (3R)-3-Hydroxybutanoyl-[acyl-carrier protein] => But-2-enoyl-[acyl-carrier protein]. (3R)-3-Hydroxybutanoyl-[acyl-carrier protein] <=> But-2-enoyl-[acyl-carrier protein] + H2O (R04428, EC 4.2.1.59). Catalysed by 3-hydroxyacyl-[acyl-carrier-protein] dehydratase: fabZ (BS636_14175).
- (3R)-3-Hydroxyhexanoyl-[acyl-carrier protein] => trans-Hex-2-enoyl-[acp]. (3R)-3-Hydroxyhexanoyl-[acyl-carrier protein] <=> trans-Hex-2-enoyl-[acp] + H2O (R04954, EC 4.2.1.59). Catalysed by 3-hydroxyacyl-[acyl-carrier-protein] dehydratase: fabZ.
- (3R)-3-Hydroxyoctanoyl-[acyl-carrier protein] => trans-Oct-2-enoyl-[acp]. (3R)-3-Hydroxyoctanoyl-[acyl-carrier protein] <=> trans-Oct-2-enoyl-[acp] + H2O (R04537, EC 4.2.1.59). Catalysed by 3-hydroxyacyl-[acyl-carrier-protein] dehydratase: fabZ.
- (3R)-3-Hydroxydecanoyl-[acyl-carrier protein] => trans-Dec-2-enoyl-[acp]. (3R)-3-Hydroxydecanoyl-[acyl-carrier protein] <=> trans-Dec-2-enoyl-[acp] + H2O (R04535, EC 4.2.1.59). Catalysed by 3-hydroxyacyl-[acyl-carrier-protein] dehydratase: fabZ.
- (3R)-3-Hydroxydodecanoyl-[acyl-carrier protein] => trans-Dodec-2-enoyl-[acp]. (3R)-3-Hydroxydodecanoyl-[acyl-carrier protein] <=> trans-Dodec-2-enoyl-[acp] + H2O (R04965, EC 4.2.1.59). Catalysed by 3-hydroxyacyl-[acyl-carrier-protein] dehydratase: fabZ.
- (3R)-3-Hydroxytetradecanoyl-[acyl-carrier protein] => trans-Tetradec-2-enoyl-[acp]. (3R)-3-Hydroxytetradecanoyl-[acyl-carrier protein] <=> trans-Tetradec-2-enoyl-[acp] + H2O (R04568, EC 4.2.1.59). Catalysed by 3-hydroxyacyl-[acyl-carrier-protein] dehydratase: fabZ.
- (3R)-3-Hydroxypalmitoyl-[acyl-carrier protein] => trans-Hexadec-2-enoyl-[acp]. (3R)-3-Hydroxypalmitoyl-[acyl-carrier protein] <=> trans-Hexadec-2-enoyl-[acp] + H2O (R04544, EC 4.2.1.59). Catalysed by 3-hydroxyacyl-[acyl-carrier-protein] dehydratase: fabZ.
- Acetyl-CoA => Malonyl-CoA. ATP + Acetyl-CoA + HCO3- <=> ADP + Orthophosphate + Malonyl-CoA (R00742, EC 6.4.1.2). Catalysed by acetyl-CoA carboxylase, biotin carboxylase subunit: accC (BS636_13380); acetyl-CoA carboxylase biotin carboxyl carrier protein: accB (BS636_13375).
- Malonyl-CoA => Malonyl-[acyl-carrier protein]. Malonyl-CoA + Acyl-carrier protein <=> CoA + Malonyl-[acyl-carrier protein] (R01626, EC 2.3.1.39). Catalysed by [acyl-carrier-protein] S-malonyltransferase: fabD (BS636_01955).
- (3R)-3-Hydroxyoctadecanoyl-[acyl-carrier protein] => (2E)-Octadecenoyl-[acp]. (3R)-3-Hydroxyoctadecanoyl-[acyl-carrier protein] <=> (2E)-Octadecenoyl-[acp] + H2O (R07764, EC 2.3.1.-, 4.2.1.-). Catalysed by 3-hydroxyacyl-[acyl-carrier-protein] dehydratase: fabZ.
- Links Stearoyl-CoA and Oleoyl-CoA. Stearoyl-CoA + NADPH + H+ + Oxygen <=> Oleoyl-CoA + NADP+ + 2 H2O (R12048, EC 1.14.19.-). Catalysed by NADPH-dependent stearoyl-CoA 9-desaturase: BS636_12645.

This pathway is Fatty acid metabolism - Acinetobacter sp. LoGeW2-3.
KEGG pathway acig01212
Class: Pathway map

## Modules complete in this genome
- Fatty acid biosynthesis, elongation (M00083)
- beta-Oxidation (M00087)
